Reactions with no subsystem in an organism or community that the file does not name (part 5 of 10)
Subsystem of finalNodulatedPlant_amide (diCenzo-Lab/011_2023_Soybean_FBA), a genome-scale metabolic model of an organism or community that the file does not name. It holds 1374 reactions and 5135 genes.

523. Root R SULFATE-ADENYLYLTRANS-RXN c (Root_MNXR104240_c)
   Root_ATP + Root_PROTON + Root_SULFATE -> Root_APS + Root_PPI  (cytosol)
   Genes: Root_GN7V-45513 or Root_GN7V-49196 or Root_GN7V-48687 or Root_GN7V-45934

524. Root R THIOREDOXIN-REDUCT-NADPH-RXN c (Root_MNXR146528_c)
   Root_NADPH + Root_Ox-Thioredoxin + Root_PROTON -> Root_NADP + Root_Red-Thioredoxin  (cytosol)
   Genes: Root_GN7V-64635 or Root_GN7V-64636 or Root_GN7V-64666 or Root_GN7V-64676 or Root_GN7V-64686 or Root_GN7V-64719 or Root_GN7V-64796 or Root_GN7V-64841 or Root_GN7V-64945 or Root_GN7V-64950 or Root_GN7V-64988 or Root_GN7V-65030 or Root_GN7V-65094 or Root_GN7V-65101 or Root_GN7V-65148 or Root_GN7V-65172 or Root_GN7V-65214 or Root_GN7V-65273 or Root_GN7V-65547 or Root_GN7V-65633 or Root_GN7V-65636 or Root_GN7V-65643 or Root_GN7V-65802 or Root_GN7V-65932 or Root_GN7V-66185 or Root_GN7V-66237 or Root_GN7V-66247 or Root_GN7V-66304 or Root_GN7V-66342 or Root_GN7V-66343 or Root_GN7V-66425 or Root_GN7V-66467 or Root_GN7V-66568 or Root_GN7V-66581 or Root_GN7V-66756 or Root_GN7V-66969 or Root_GN7V-66972 or Root_GN7V-66975 or Root_GN7V-66977 or Root_GN7V-66980 or Root_GN7V-67137 or Root_GN7V-67183 or Root_GN7V-67243 or Root_GN7V-67259 or Root_GN7V-67285 or Root_GN7V-49442 or Root_GN7V-55616 or Root_GN7V-58351 or Root_GN7V-63644 or Root_GN7V-64289

525. Root R CDPREDUCT-RXN c (Root_MNXR146328_c)
   Root_CDP + Root_Red-Thioredoxin -> Root_DCDP + Root_Ox-Thioredoxin + Root_WATER  (cytosol)

526. Root R ASNSYNB-RXN c (Root_MNXR153021_c)
   Root_ATP + Root_GLN + Root_L-ASPARTATE + Root_WATER -> Root_AMP + Root_ASN + Root_GLT + Root_PPI + Root_PROTON  (cytosol)
   Genes: Root_GN7V-64627 or Root_GN7V-65032 or Root_GN7V-45656 or Root_GN7V-47939 or Root_GN7V-52289 or Root_GN7V-53237 or Root_GN7V-56809 or Root_GN7V-60301 or Root_GN7V-62859

527. TRN_ASN
   0.25 Nodule_ATP + Root_ASN + 0.25 Root_ATP -> 0.25 Nodule_ADP + Nodule_MNXM147 + 0.25 Nodule_MNXM1 + 0.25 Nodule_MNXM9 + 0.25 Root_ADP + 0.25 Root_PROTON + 0.25 Root_Pi  (cytosol)

528. Root R THREONINE--TRNA-LIGASE-RXN c (Root_MNXR123912_c)
   Root_ATP + Root_PROTON + Root_THR-tRNAs + Root_THR -> Root_AMP + Root_Charged-THR-tRNAs + Root_PPI  (cytosol)
   Genes: Root_GN7V-64580 or Root_GN7V-45962 or Root_GN7V-54521 or Root_GN7V-55657 or Root_GN7V-63665

529. Root R TRANS-CINNAMATE-4-MONOOXYGENASE-RXN c (Root_MNXR147593_c)
   Root_CPD-674 + Root_NADPH + Root_OXYGEN-MOLECULE + Root_PROTON -> Root_COUMARATE + Root_NADP + Root_WATER  (cytosol)
   Genes: Root_GN7V-61551 or Root_GN7V-46708 or Root_GN7V-58916 or Root_GN7V-59177

530. Root R CONIFERIN-BETA-GLUCOSIDASE-RXN c (Root_MNXR147710_c)
   Root_CPD-1777 + Root_WATER -> Root_CONIFERYL-ALCOHOL + Root_GLC  (cytosol)
   Genes: Root_GN7V-62371 or Root_GN7V-60051 or Root_GN7V-52659

531. Root R ALDOSE-1-EPIMERASE-RXN c (Root_MNXR107082_c)
   Root_ALPHA-GLUCOSE <-> Root_GLC  (cytosol)
   Genes: Root_GN7V-45980 or Root_GN7V-45849 or Root_GN7V-51746 or Root_GN7V-45616 or Root_GN7V-61396 or Root_GN7V-50779 or Root_GN7V-56849 or Root_GN7V-44663 or Root_GN7V-47563 or Root_GN7V-51415 or Root_GN7V-42235

532. Root R GLUCISOM-RXN c (Root_MNXR146757_c)
   Root_GLC <-> Root_FRU  (cytosol)

533. Root R GLUCOKIN-RXN c (Root_MNXR145070_c)
   Root_ATP + Root_GLC -> Root_ADP + Root_GLC-6-P + Root_PROTON  (cytosol)
   Genes: Root_GN7V-64116 or Root_GN7V-49301

534. Root R TRYPTOPHAN--TRNA-LIGASE-RXN c (Root_MNXR124075_c)
   Root_ATP + Root_PROTON + Root_TRP-tRNAs + Root_TRP -> Root_AMP + Root_Charged-TRP-tRNAs + Root_PPI  (cytosol)
   Genes: Root_GN7V-42404 or Root_GN7V-49182 or Root_GN7V-56499 or Root_GN7V-58448

535. Root R UDP-GLUCURONATE-DECARBOXYLASE-RXN c (Root_MNXR146690_c)
   Root_PROTON + Root_UDP-GLUCURONATE -> Root_CARBON-DIOXIDE + Root_UDP-D-XYLOSE  (cytosol)
   Genes: Root_GN7V-40664 or Root_GN7V-44636 or Root_GN7V-45271 or Root_GN7V-45376 or Root_GN7V-46065 or Root_GN7V-46578 or Root_GN7V-48249 or Root_GN7V-49980 or Root_GN7V-50932 or Root_GN7V-51211 or Root_GN7V-51216 or Root_GN7V-51441 or Root_GN7V-54157 or Root_GN7V-56714 or Root_GN7V-57525 or Root_GN7V-57905 or Root_GN7V-60780 or Root_GN7V-61490 or Root_GN7V-62779 or Root_GN7V-63285 or Root_GN7V-63500 or Root_GN7V-64043

536. Root R UDP-ARABINOSE-4-EPIMERASE-RXN c (Root_MNXR151394_c)
   Root_CPD-12513 <-> Root_UDP-D-XYLOSE  (cytosol)
   Genes: Root_GN7V-51861 or Root_GN7V-44486 or Root_GN7V-48770 or Root_GN7V-63619 or Root_GN7V-53848 or Root_GN7V-48594 or Root_GN7V-64964

537. Root R VALINE--TRNA-LIGASE-RXN c (Root_MNXR124096_c)
   Root_ATP + Root_PROTON + Root_VAL-tRNAs + Root_VAL -> Root_AMP + Root_Charged-VAL-tRNAs + Root_PPI  (cytosol)
   Genes: Root_GN7V-65895 or Root_GN7V-52063 or Root_GN7V-53764 or Root_GN7V-54596 or Root_GN7V-59146 or Root_GN7V-61830

538. TRN_PROTON
   0.25 Nodule_ATP + 0.25 Root_ATP + 0.75 Root_PROTON -> 0.25 Nodule_ADP + 1.25 Nodule_MNXM1 + 0.25 Nodule_MNXM9 + 0.25 Root_ADP + 0.25 Root_Pi  (cytosol)

539. Root R MANNPGUANYLTRANGDP-RXN c (Root_MNXR145514_c)
   Root_GDP-MANNOSE + Root_Pi -> Root_GDP + Root_MANNOSE-1P + Root_PROTON  (cytosol)
   Genes: Root_GN7V-64368 or Root_GN7V-42813 or Root_GN7V-51872 or Root_GN7V-60188 or Root_GN7V-53871 or Root_GN7V-53190

540. Root R PROTON xt (Root_PROTON_xt)
   0.25 Root_ATP + 0.75 Root_PROTON -> 0.25 Root_ADP + 0.25 Root_Pi  (cytosol)

541. Root R RXN4FS-8 c (Root_MNXR123663_c)
   Root_CPD-7078 + Root_Pi -> Root_CPD4FS-5 + Root_GDP + Root_PROTON  (cytosol)

542. Root R RXN4FS-9 c (Root_MNXR123664_c)
   Root_CPD4FS-5 + Root_WATER -> Root_L-gulopyranose + Root_Pi  (cytosol)

543. Root R RXN4FS-10 c (Root_MNXR123652_c)
   Root_L-gulopyranose + Root_NAD -> Root_L-GULONO-1-4-LACTONE + Root_NADH + Root_PROTON  (cytosol)

544. Root R L-GULONOLACTONE-OXIDASE-RXN c (Root_MNXR140097_c)
   Root_L-GULONO-1-4-LACTONE + Root_OXYGEN-MOLECULE -> Root_CPD-329 + Root_HYDROGEN-PEROXIDE  (cytosol)
   Genes: Root_GN7V-64704 or Root_GN7V-64722 or Root_GN7V-64773 or Root_GN7V-66143 or Root_GN7V-66189 or Root_GN7V-66587 or Root_GN7V-66691 or Root_GN7V-55559

545. Root R RXN-8784 c (Root_MNXR140858_c)
   Root_CPD-329 -> Root_ASCORBATE + Root_PROTON  (cytosol)

546. Root R RXN-13689 c (Root_MNXR116004_c)
   Root_L-GULONO-1-4-LACTONE + Root_OXYGEN-MOLECULE -> Root_ASCORBATE + Root_HYDROGEN-PEROXIDE + Root_PROTON  (cytosol)
   Genes: Root_GN7V-64704 or Root_GN7V-64722 or Root_GN7V-64773 or Root_GN7V-66143 or Root_GN7V-66189 or Root_GN7V-66587 or Root_GN7V-66691 or Root_GN7V-55559

547. Root R RXNQT-4141 c (Root_MNXR150040_c)
   Root_GDP-L-GALACTOSE + Root_Pi -> Root_CPDQT-4 + Root_GDP + Root_PROTON  (cytosol)
   Genes: Root_GN7V-42813 or Root_GN7V-53190 or Root_GN7V-53871 or Root_GN7V-60188

548. Root R RXNQT-4142 c (Root_MNXR150034_c)
   Root_CPDQT-4 + Root_WATER -> Root_L-Galactopyranose + Root_Pi  (cytosol)
   Genes: Root_GN7V-62723 or Root_GN7V-47104 or Root_GN7V-55181 or Root_GN7V-60803 or Root_GN7V-41122

549. Root R RXN-1884 c (Root_MNXR150036_c)
   Root_L-Galactopyranose + Root_NAD -> Root_CPD-330 + Root_NADH + Root_PROTON  (cytosol)
   Genes: Root_GN7V-55812 or Root_GN7V-60351

550. TRN_Pi
   0.25 Nodule_ATP + 0.25 Root_ATP + 0.75 Root_Pi -> 0.25 Nodule_ADP + 0.25 Nodule_MNXM1 + 1.25 Nodule_MNXM9 + 0.25 Root_ADP + 0.25 Root_PROTON  (cytosol)

551. Root R RXN4FS-12 c (Root_MNXR151377_c)
   Root_GDP-L-GALACTOSE + Root_MANNOSE-1P -> Root_CPDQT-4 + Root_GDP-MANNOSE  (cytosol)
   Genes: Root_GN7V-42813 or Root_GN7V-60188 or Root_GN7V-53871 or Root_GN7V-53190

552. Root R RXN-1882 c (Root_MNXR147099_c)
   Root_GDP-MANNOSE <-> Root_GDP-L-GALACTOSE  (cytosol)
   Genes: Root_GN7V-41117 or Root_GN7V-48922 or Root_GN7V-53540 or Root_GN7V-54869 or Root_GN7V-61321

553. Root R RXN4FS-13 c (Root_MNXR123655_c)
   Root_GDP-L-GALACTOSE + Root_GLC-1-P -> Root_CPDQT-4 + Root_GDP-D-GLUCOSE  (cytosol)
   Genes: Root_GN7V-42813 or Root_GN7V-60188 or Root_GN7V-53871 or Root_GN7V-53190

554. Root R CELLULOSE-SYNTHASE-GDP-FORMING-RXN c (Root_CELLULOSE-SYNTHASE-GDP-FORMING-RXN_c)
   Root_GDP-D-GLUCOSE -> Root_CELLULOSE + Root_GDP + Root_PROTON  (cytosol)
   Genes: Root_GN7V-51037 or Root_GN7V-62964 or Root_GN7V-47877 or Root_GN7V-57979 or Root_GN7V-41012 or Root_GN7V-46950

555. Root R RXN-7771 c (Root_MNXR150030_c)
   Root_GDP-MANNOSE -> Root_CPD-7078  (cytosol)
   Genes: Root_GN7V-61321 or Root_GN7V-48922 or Root_GN7V-54869 or Root_GN7V-53540 or Root_GN7V-41117

556. Root R GLUCOSE-6-PHOSPHATASE-RXN c (Root_GLUCOSE-6-PHOSPHATASE-RXN_c)
   Root_GLC-6-P + Root_WATER -> Root_GLC + Root_Pi  (cytosol)
   Genes: Root_GN7V-42958

557. Root R GLUCOSE-6-PHOSPHATE-1-EPIMERASE-RXN c (Root_MNXR153714_c)
   Root_ALPHA-GLC-6-P <-> Root_GLC-6-P  (cytosol)
   Genes: Root_GN7V-64688 or Root_GN7V-64791 or Root_GN7V-65614 or Root_GN7V-42137 or Root_GN7V-42636 or Root_GN7V-43451 or Root_GN7V-43818 or Root_GN7V-48477 or Root_GN7V-51142 or Root_GN7V-53247 or Root_GN7V-54964 or Root_GN7V-55315 or Root_GN7V-56609 or Root_GN7V-57634 or Root_GN7V-62995

558. Root R PGLUCISOM-RXN c (Root_MNXR145970_c)
   Root_GLC-6-P <-> Root_FRUCTOSE-6P  (cytosol)
   Genes: Root_GN7V-56508 or Root_GN7V-49500 or Root_GN7V-43227 or Root_GN7V-59974 or Root_GN7V-47550

559. Root R 6PFRUCTPHOS-RXN c (Root_MNXR145952_c)
   Root_ATP + Root_FRUCTOSE-6P -> Root_ADP + Root_FRUCTOSE-16-DIPHOSPHATE + Root_PROTON  (cytosol)
   Genes: Root_GN7V-65207 or Root_GN7V-65792 or Root_GN7V-66059 or Root_GN7V-66538 or Root_GN7V-66593 or Root_GN7V-66703 or Root_GN7V-42242 or Root_GN7V-44356 or Root_GN7V-45920 or Root_GN7V-46025 or Root_GN7V-46497 or Root_GN7V-46717 or Root_GN7V-47824 or Root_GN7V-48632 or Root_GN7V-50393 or Root_GN7V-52061 or Root_GN7V-52451 or Root_GN7V-52576 or Root_GN7V-52637 or Root_GN7V-55844 or Root_GN7V-56956 or Root_GN7V-58595 or Root_GN7V-62507

560. Root R F16ALDOLASE-RXN c (Root_MNXR153520_c)
   Root_FRUCTOSE-16-DIPHOSPHATE <-> Root_DIHYDROXY-ACETONE-PHOSPHATE + Root_GAP  (cytosol)
   Genes: Root_GN7V-64230 or Root_GN7V-58287 or Root_GN7V-51992 or Root_GN7V-61737 or Root_GN7V-51502 or Root_GN7V-56214 or Root_GN7V-58257 or Root_GN7V-50120 or Root_GN7V-55582 or Root_GN7V-48939 or Root_GN7V-48629 or Root_GN7V-52776 or Root_GN7V-44396 or Root_GN7V-52823 or Root_GN7V-40724

561. Root R TRIOSEPISOMERIZATION-RXN c (Root_MNXR146574_c)
   Root_GAP <-> Root_DIHYDROXY-ACETONE-PHOSPHATE  (cytosol)
   Genes: Root_GN7V-41195 or Root_GN7V-43566 or Root_GN7V-43698 or Root_GN7V-44268 or Root_GN7V-44948 or Root_GN7V-49009

562. Root R MANNPISOM-RXN c (Root_MNXR145521_c)
   Root_MANNOSE-6P <-> Root_FRUCTOSE-6P  (cytosol)
   Genes: Root_GN7V-44271 or Root_GN7V-50314 or Root_GN7V-50721 or Root_GN7V-62188

563. Root R PHOSPHOGLUCMUT-RXN c (Root_MNXR145962_c)
   Root_GLC-1-P <-> Root_GLC-6-P  (cytosol)
   Genes: Root_GN7V-50206 or Root_GN7V-55679

564. Root R DIHYDRONEOPTERIN-MONO-P-DEPHOS-RXN c (Root_MNXR151450_c)
   Root_DIHYDRONEOPTERIN-P + Root_WATER -> Root_DIHYDRO-NEO-PTERIN + Root_Pi  (cytosol)

565. Root R H2NEOPTERINALDOL-RXN c (Root_MNXR151401_c)
   Root_DIHYDRO-NEO-PTERIN -> Root_AMINO-OH-HYDROXYMETHYL-DIHYDROPTERIDINE + Root_GLYCOLALDEHYDE  (cytosol)
   Genes: Root_GN7V-57113 or Root_GN7V-54689 or Root_GN7V-54421 or Root_GN7V-53607

566. Root R GLYCOLALD-DEHYDROG-RXN c (Root_MNXR100060_c)
   Root_GLYCOLALDEHYDE + Root_NAD + Root_WATER -> Root_GLYCOLLATE + Root_NADH + 2 Root_PROTON  (cytosol)

567. Root R DUTP-PYROP-RXN c (Root_MNXR97822_c)
   Root_DUTP + Root_WATER -> Root_DUMP + Root_PPI + Root_PROTON  (cytosol)
   Genes: Root_GN7V-45724 or Root_GN7V-64092

568. Root R FESGSHTHIO-RXN c (Root_MNXR115876_c)
   Root_CPD-11281 + Root_OXYGEN-MOLECULE + Root_WATER -> Root_GLUTATHIONE + 2 Root_PROTON + Root_SO3  (cytosol)
   Genes: Root_GN7V-55258 or Root_GN7V-50524

569. Root R FUMARYLACETOACETASE-RXN c (Root_MNXR99706_c)
   Root_4-FUMARYL-ACETOACETATE + Root_WATER -> Root_3-KETOBUTYRATE + Root_FUM + Root_PROTON  (cytosol)
   Genes: Root_GN7V-65056 or Root_GN7V-46349 or Root_GN7V-49318

570. Root R GLUTAMIN-RXN c (Root_MNXR100030_c)
   Root_GLN + Root_WATER -> Root_AMMONIUM + Root_GLT  (cytosol)
   Genes: Root_GN7V-62829 or Root_GN7V-62090 or Root_GN7V-61857 or Root_GN7V-43205 or Root_GN7V-64537 or Root_GN7V-64627 or Root_GN7V-65032 or Root_GN7V-65751 or Root_GN7V-65991 or Root_GN7V-41274 or Root_GN7V-42050 or Root_GN7V-43803 or Root_GN7V-44377 or Root_GN7V-45656 or Root_GN7V-46118 or Root_GN7V-47631 or Root_GN7V-47785 or Root_GN7V-47939 or Root_GN7V-48118 or Root_GN7V-49924 or Root_GN7V-52289 or Root_GN7V-53237 or Root_GN7V-56809 or Root_GN7V-60301 or Root_GN7V-62859

571. Root R ASPAMINOTRANS-RXN c (Root_MNXR96079_c)
   Root_2-KETOGLUTARATE + Root_L-ASPARTATE <-> Root_GLT + Root OXALACETIC ACID  (cytosol)
   Genes: Root_GN7V-55492 or Root_GN7V-63780 or Root_GN7V-48344 or Root_GN7V-50509 or Root_GN7V-62172 or Root_GN7V-48800 or Root_GN7V-43846 or Root_GN7V-49869 or Root_GN7V-49377 or Root_GN7V-47897 or Root_GN7V-47759 or Root_GN7V-47635 or Root_GN7V-61625 or Root_GN7V-50050 or Root_GN7V-42854 or Root_GN7V-64674

572. Root R PEPCARBOXYKIN-RXN c (Root_MNXR103099_c)
   Root_ATP + Root OXALACETIC ACID -> Root_ADP + Root_CARBON-DIOXIDE + Root_PHOSPHO-ENOL-PYRUVATE  (cytosol)
   Genes: Root_GN7V-55577 or Root_GN7V-44890 or Root_GN7V-44934 or Root_GN7V-47348 or Root_GN7V-51274 or Root_GN7V-53393 or Root_GN7V-58263 or Root_GN7V-63099

573. Root R PEPCARBOX-RXN c (Root_MNXR116110_c)
   Root_HCO3 + Root_PHOSPHO-ENOL-PYRUVATE -> Root OXALACETIC ACID + Root_Pi  (cytosol)
   Genes: Root_GN7V-40511 or Root_GN7V-42875 or Root_GN7V-42956 or Root_GN7V-42981 or Root_GN7V-44774 or Root_GN7V-46591 or Root_GN7V-48672 or Root_GN7V-49116 or Root_GN7V-53580 or Root_GN7V-54362 or Root_GN7V-55737 or Root_GN7V-57825 or Root_GN7V-60296 or Root_GN7V-60392 or Root_GN7V-61034 or Root_GN7V-63575

574. Root R PHOSPHOENOLPYRUVATE-PHOSPHATASE-RXN c (Root_MNXR102525_c)
   Root_PHOSPHO-ENOL-PYRUVATE + Root_WATER -> Root_PYRUVATE + Root_Pi  (cytosol)
   Genes: Root_GN7V-49321 or Root_GN7V-43544 or Root_GN7V-42958 or Root_GN7V-42150 or Root_GN7V-46716 or Root_GN7V-58640

575. Root R BRANCHED-CHAINAMINOTRANSFERVAL-RXN c (Root_MNXR96230_c)
   Root_2-KETOGLUTARATE + Root_VAL <-> Root_2-KETO-ISOVALERATE + Root_GLT  (cytosol)
   Genes: Root_GN7V-55135 or Root_GN7V-61045

576. TRN_GLT
   0.25 Nodule_ATP + 0.25 Root_ATP + Root_GLT -> 0.25 Nodule_ADP + 0.25 Nodule_MNXM1 + Nodule_MNXM89557 + 0.25 Nodule_MNXM9 + 0.25 Root_ADP + 0.25 Root_PROTON + 0.25 Root_Pi  (cytosol)

577. Root R GTP-CYCLOHYDRO-I-RXN c (Root_MNXR145137_c)
   Root_GTP + Root_WATER -> Root_DIHYDRONEOPTERIN-P3 + Root_FORMATE + Root_PROTON  (cytosol)
   Genes: Root_GN7V-46415 or Root_GN7V-48468 or Root_GN7V-49072 or Root_GN7V-50697 or Root_GN7V-55026

578. Root R H2NEOPTERINP3PYROPHOSPHOHYDRO-RXN c (Root_MNXR153390_c)
   Root_DIHYDRONEOPTERIN-P3 + Root_WATER -> Root_DIHYDRONEOPTERIN-P + Root_PPI + Root_PROTON  (cytosol)
   Genes: Root_GN7V-44698 or Root_GN7V-49923 or Root_GN7V-42032 or Root_GN7V-51401 or Root_GN7V-66322 or Root_GN7V-66737

579. Root R GTP-CYCLOHYDRO-II-RXN c (Root_MNXR100454_c)
   Root_GTP + 3 Root_WATER -> Root_DIAMINO-OH-PHOSPHORIBOSYLAMINO-PYR + Root_FORMATE + Root_PPI + 2 Root_PROTON  (cytosol)
   Genes: Root_GN7V-44103 or Root_GN7V-44009 or Root_GN7V-46614 or Root_GN7V-48339 or Root_GN7V-48704 or Root_GN7V-59525 or Root_GN7V-63317 or Root_GN7V-64257

580. Root R MANNITOL-1-PHOSPHATASE-RXN c (Root_MNXR107343_c)
   Root_MANNITOL-1P + Root_WATER -> Root_MANNITOL + Root_Pi  (cytosol)

581. Root R METHIONINE-GAMMA-LYASE-RXN c (Root_MNXR101474_c)
   Root_MET + Root_WATER -> Root_2-OXOBUTANOATE + Root_AMMONIUM + Root_CPD-7671  (cytosol)
   Genes: Root_GN7V-46373 or Root_GN7V-57871 or Root_GN7V-42135 or Root_GN7V-64903 or Root_GN7V-66305

582. Root R METHYLTHIOADENOSINE-NUCLEOSIDASE-RXN c (Root_MNXR145712_c)
   Root_5-METHYLTHIOADENOSINE + Root_WATER -> Root_ADENINE + Root_CPD-560  (cytosol)
   Genes: Root_GN7V-64960 or Root_GN7V-67102 or Root_GN7V-67172 or Root_GN7V-67238 or Root_GN7V-53658 or Root_GN7V-59527 or Root_GN7V-60132 or Root_GN7V-60220

583. Root R 5-METHYLTHIORIBOSE-KINASE-RXN c (Root_MNXR145725_c)
   Root_ATP + Root_CPD-560 -> Root_ADP + Root_CPD-444 + Root_PROTON  (cytosol)
   Genes: Root_GN7V-45356 or Root_GN7V-53703 or Root_GN7V-55632

584. Root R 5.3.1.23-RXN c (Root_MNXR101759_c)
   Root_CPD-444 -> Root_CPD-1063  (cytosol)
   Genes: Root_GN7V-53707 or Root_GN7V-54491

585. Root R R145-RXN c (Root_MNXR125830_c)
   Root_CPD-1063 -> Root_CPD-8999 + Root_WATER  (cytosol)
   Genes: Root_GN7V-63574 or Root_GN7V-47253 or Root_GN7V-59159 or Root_GN7V-65325 or Root_GN7V-67186

586. Root R MYO-INOSITOL-1OR-4-MONOPHOSPHATASE-RXN c (Root_MNXR145610_c)
   Root_1-L-MYO-INOSITOL-1-P + Root_WATER -> Root_MYO-INOSITOL + Root_Pi  (cytosol)
   Genes: Root_GN7V-62723 or Root_GN7V-47104 or Root_GN7V-55181 or Root_GN7V-60803 or Root_GN7V-41122 or Root_GN7V-57272

587. Root R NADPYROPHOSPHAT-RXN c (Root_MNXR145755_c)
   Root_NAD + Root_WATER -> Root_AMP + Root NICOTINAMIDE NUCLEOTIDE + 2 Root_PROTON  (cytosol)
   Genes: Root_GN7V-43267 or Root_GN7V-64801 or Root_GN7V-65185 or Root_GN7V-65201 or Root_GN7V-66322 or Root_GN7V-66737 or Root_GN7V-66864 or Root_GN7V-66881 or Root_GN7V-66905 or Root_GN7V-41469 or Root_GN7V-42032 or Root_GN7V-42049 or Root_GN7V-42526 or Root_GN7V-42929 or Root_GN7V-43389 or Root_GN7V-44283 or Root_GN7V-44671 or Root_GN7V-44698 or Root_GN7V-48534 or Root_GN7V-49658 or Root_GN7V-49923 or Root_GN7V-51401 or Root_GN7V-51997 or Root_GN7V-53226 or Root_GN7V-53947 or Root_GN7V-55222 or Root_GN7V-55516 or Root_GN7V-55631 or Root_GN7V-55724 or Root_GN7V-55761 or Root_GN7V-56122 or Root_GN7V-56133 or Root_GN7V-57343 or Root_GN7V-57560 or Root_GN7V-58090 or Root_GN7V-58403 or Root_GN7V-59684 or Root_GN7V-60786 or Root_GN7V-60814 or Root_GN7V-62248

588. Root R RXN-11502 c (Root_MNXR146224_c)
   Root_CPD-1099 + Root_WATER -> Root_ALPHA-D-GALACTOSE + Root_SUCROSE  (cytosol)
   Genes: Root_GN7V-56545 or Root_GN7V-55550 or Root_GN7V-53410 or Root_GN7V-48532 or Root_GN7V-53469

589. TRN_SUCROSE
   0.25 Nodule_ATP + 0.25 Root_ATP + Root_SUCROSE -> 0.25 Nodule_ADP + Nodule_MNXM167 + 0.25 Nodule_MNXM1 + 0.25 Nodule_MNXM9 + 0.25 Root_ADP + 0.25 Root_PROTON + 0.25 Root_Pi  (cytosol)

590. Root R GALACTOKIN-RXN c (Root_MNXR153743_c)
   Root_ALPHA-D-GALACTOSE + Root_ATP -> Root_ADP + Root_GALACTOSE-1P + Root_PROTON  (cytosol)
   Genes: Root_GN7V-56430 or Root_GN7V-58281 or Root_GN7V-58897

591. Root R GALACTURIDYLYLTRANS-RXN c (Root_MNXR152269_c)
   Root_CPD-12575 + Root_GALACTOSE-1P -> Root_CPD-14553 + Root_GLC-1-P  (cytosol)

592. Root R RXN66-532 c (Root_RXN66-532_c)
   Root_GLC-1-P <-> Root_D-glucopyranose-6-phosphate  (cytosol)
   Genes: Root_GN7V-46012 or Root_GN7V-56203 or Root_GN7V-55052 or Root_GN7V-42682 or Root_GN7V-54652 or Root_GN7V-42395 or Root_GN7V-59945 or Root_GN7V-50206 or Root_GN7V-55679

593. Root R MYO-INOSITOL-1-PHOSPHATE-SYNTHASE-RXN c (Root_MNXR145614_c)
   Root_D-glucopyranose-6-phosphate -> Root_1-L-MYO-INOSITOL-1-P  (cytosol)
   Genes: Root_GN7V-47587 or Root_GN7V-55730 or Root_GN7V-60501 or Root_GN7V-61214

594. Root R RXN-13720 c (Root_RXN-13720_c)
   Root_D-glucopyranose-6-phosphate -> Root_FRUCTOSE-6P  (cytosol)
   Genes: Root_GN7V-56508 or Root_GN7V-61950 or Root_GN7V-49500 or Root_GN7V-43227 or Root_GN7V-59974 or Root_GN7V-58754 or Root_GN7V-47550 or Root_GN7V-46849

595. Root R UDPGLUCEPIM-RXN c (Root_MNXR152253_c)
   Root_CPD-12575 <-> Root_CPD-14553  (cytosol)
   Genes: Root_GN7V-56430 or Root_GN7V-58897 or Root_GN7V-45419 or Root_GN7V-45421 or Root_GN7V-48594 or Root_GN7V-49454 or Root_GN7V-50619 or Root_GN7V-53848 or Root_GN7V-55110 or Root_GN7V-55652 or Root_GN7V-55682 or Root_GN7V-56988

596. Root R RXN-13072 c (Root_MNXR105306_c)
   Root_2-KETO-GLUTARAMATE + Root_WATER -> Root_2-KETOGLUTARATE + Root_AMMONIUM  (cytosol)

597. Root R RXN-14026 c (Root_MNXR102034_c)
   Root_CMP + Root_WATER -> Root_CYTIDINE + Root_Pi  (cytosol)
   Genes: Root_GN7V-52353

598. Root R RXN-14199 c (Root_MNXR118562_c)
   Root_DUTP + 2 Root_WATER -> Root_DUMP + 2 Root_PROTON + 2 Root_Pi  (cytosol)

599. Root R RXN-14220 c (Root_MNXR101932_c)
   Root_DUDP + Root_WATER -> Root_DUMP + Root_PROTON + Root_Pi  (cytosol)

600. Root R RXN-2981 c (Root_MNXR121650_c)
   Root_INDOLE-3-ACETYL-ALA + Root_WATER -> Root INDOLE ACETATE AUXIN + Root_L-ALPHA-ALANINE  (cytosol)
   Genes: Root_GN7V-41074 or Root_GN7V-43532 or Root_GN7V-44407 or Root_GN7V-50505 or Root_GN7V-50625 or Root_GN7V-51388 or Root_GN7V-53369 or Root_GN7V-53372 or Root_GN7V-55777 or Root_GN7V-57320 or Root_GN7V-59981 or Root_GN7V-61649 or Root_GN7V-63410

601. TRS_L-ALPHA-ALANINE
   0.25 Leave_ATP + 0.25 Root_ATP + Root_L-ALPHA-ALANINE -> 0.25 Leave_ADP + Leave_L-ALPHA-ALANINE + 0.25 Leave_PROTON + 0.25 Leave_Pi + 0.25 Root_ADP + 0.25 Root_PROTON + 0.25 Root_Pi  (cytosol)

602. Root R RXN-2944 c (Root_MNXR121644_c)
   Root_ATP + Root INDOLE ACETATE AUXIN + Root_L-ALPHA-ALANINE -> Root_AMP + Root_INDOLE-3-ACETYL-ALA + Root_PPI + Root_PROTON  (cytosol)
   Genes: Root_GN7V-48221 or Root_GN7V-41233 or Root_GN7V-45895 or Root_GN7V-47327 or Root_GN7V-52665 or Root_GN7V-52818 or Root_GN7V-56245 or Root_GN7V-57130 or Root_GN7V-60248 or Root_GN7V-60912

603. TRN_L-ALPHA-ALANINE
   0.25 Nodule_ATP + 0.25 Root_ATP + Root_L-ALPHA-ALANINE -> 0.25 Nodule_ADP + 0.25 Nodule_MNXM1 + Nodule_MNXM32 + 0.25 Nodule_MNXM9 + 0.25 Root_ADP + 0.25 Root_PROTON + 0.25 Root_Pi  (cytosol)

604. Root R RXN-4704 c (Root_MNXR121739_c)
   Root_CPD-4564 + Root_WATER -> Root_CPD-4563 + Root_MALONATE + Root_PROTON  (cytosol)

605. Root R RXN-5647 c (Root_MNXR96685_c)
   Root_PHOSPHORYL-CHOLINE + Root_WATER -> Root_CHOLINE + Root_Pi  (cytosol)
   Genes: Root_GN7V-46444 or Root_GN7V-46090 or Root_GN7V-56475 or Root_GN7V-59272 or Root_GN7V-47792 or Root_GN7V-47565 or Root_GN7V-47076 or Root_GN7V-53102

606. Root R CHOLINE-KINASE-RXN c (Root_MNXR96702_c)
   Root_ATP + Root_CHOLINE -> Root_ADP + Root_PHOSPHORYL-CHOLINE + Root_PROTON  (cytosol)
   Genes: Root_GN7V-57620 or Root_GN7V-65354 or Root_GN7V-57349 or Root_GN7V-62726 or Root_G-9861 or Root_G-9860

607. Root R RXN-7948 c (Root_MNXR97976_c)
   Root_PHOSPHORYL-ETHANOLAMINE + Root_WATER -> Root_ETHANOL-AMINE + Root_Pi  (cytosol)
   Genes: Root_GN7V-46444 or Root_GN7V-46090 or Root_GN7V-56475 or Root_GN7V-59272 or Root_GN7V-47792 or Root_GN7V-47565 or Root_GN7V-47076 or Root_GN7V-53102

608. Root R ETHANOLAMINE-KINASE-RXN c (Root_MNXR97969_c)
   Root_ATP + Root_ETHANOL-AMINE -> Root_ADP + Root_PHOSPHORYL-ETHANOLAMINE + Root_PROTON  (cytosol)
   Genes: Root_GN7V-63698 or Root_GN7V-65354 or Root_GN7V-65766 or Root_GN7V-48254 or Root_GN7V-57349 or Root_GN7V-57388 or Root_GN7V-57620 or Root_GN7V-58096 or Root_GN7V-59791 or Root_GN7V-62726

609. Root R RXN0-5185 c (Root_MNXR123213_c)
   Root_CPD-2961 + Root_WATER -> Root_GLUCONATE + Root_Pi  (cytosol)
   Genes: Root_GN7V-49321 or Root_GN7V-43544 or Root_GN7V-42958 or Root_GN7V-42150 or Root_GN7V-46716 or Root_GN7V-58640

610. Root R GLUCONOKIN-RXN c (Root_MNXR100390_c)
   Root_ATP + Root_GLUCONATE -> Root_ADP + Root_CPD-2961 + Root_PROTON  (cytosol)
   Genes: Root_GN7V-65760 or Root_GN7V-66121 or Root_GN7V-40802 or Root_GN7V-60001

611. Root R RXN0-5205 c (Root_MNXR105277_c)
   Root_ATP + Root_WATER -> Root_ADP + Root_PROTON + Root_Pi  (cytosol)
   Genes: Root_GN7V-57359 or Root_GN7V-41128 or Root_GN7V-62576

612. Root R RXN0-901 c (Root_MNXR146739_c)
   Root_NAD + Root_WATER + Root_XANTHINE -> Root_NADH + Root_PROTON + Root_URATE  (cytosol)
   Genes: Root_GN7V-50741 or Root_GN7V-55842 or Root_GN7V-65339

613. Root R URICASE c (Root_URICASE_c)
   Root_OXYGEN-MOLECULE + Root_URATE + 2 Root_WATER -> Root_CARBON-DIOXIDE + Root_HYDROGEN-PEROXIDE + Root_S-ALLANTOIN  (cytosol)

614. TRS_S-ALLANTOIN
   0.25 Leave_ATP + 0.25 Root_ATP + Root_S-ALLANTOIN -> 0.25 Leave_ADP + 0.25 Leave_PROTON + 0.25 Leave_Pi + Leave_S-ALLANTOIN + 0.25 Root_ADP + 0.25 Root_PROTON + 0.25 Root_Pi  (cytosol)

615. TSR_S-ALLANTOIN
   0.25 Leave_ATP + Leave_S-ALLANTOIN + 0.25 Root_ATP -> 0.25 Leave_ADP + 0.25 Leave_PROTON + 0.25 Leave_Pi + 0.25 Root_ADP + 0.25 Root_PROTON + 0.25 Root_Pi + Root_S-ALLANTOIN  (cytosol)

616. Root R RXN66-3 c (Root_MNXR95749_c)
   Root_ACETALD + Root_NAD + Root_WATER -> Root_ACET + Root_NADH + 2 Root_PROTON  (cytosol)
   Genes: Root_GN7V-61820 or Root_GN7V-52123 or Root_GN7V-51587 or Root_GN7V-51236 or Root_GN7V-44597 or Root_GN7V-60209 or Root_GN7V-61964 or Root_GN7V-49137 or Root_GN7V-43049

617. Root R S-ADENMETSYN-RXN c (Root_MNXR101407_c)
   Root_ATP + Root_MET + Root_WATER -> Root_PPI + Root_Pi + Root_S-ADENOSYLMETHIONINE  (cytosol)
   Genes: Root_GN7V-62775 or Root_GN7V-59454 or Root_GN7V-52426 or Root_GN7V-42084 or Root_GN7V-62538 or Root_GN7V-56152 or Root_GN7V-58549 or Root_GN7V-48603 or Root_GN7V-60338 or Root_GN7V-52739 or Root_GN7V-54380 or Root_GN7V-60432

618. Root R RXN-1104 c (Root_MNXR108123_c)
   Root_CPD-676 + Root_S-ADENOSYLMETHIONINE -> Root_ADENOSYL-HOMO-CYS + Root_FERULIC-ACID + Root_PROTON  (cytosol)
   Genes: Root_GN7V-52298 or Root_GN7V-57677 or Root_GN7V-51392 or Root_GN7V-49472 or Root_GN7V-59056 or Root_GN7V-61268 or Root_GN7V-49149 or Root_GN7V-52711 or Root_GN7V-47516 or Root_GN7V-62489 or Root_GN7V-63765 or Root_GN7V-61761 or Root_GN7V-49716 or Root_GN7V-60969 or Root_GN7V-56670

619. Root R RXN-1143 c (Root_MNXR110363_c)
   Root_5-HYDROXY-CONIFERALDEHYDE + Root_S-ADENOSYLMETHIONINE -> Root_ADENOSYL-HOMO-CYS + Root_PROTON + Root_SINAPALDEHYDE  (cytosol)

620. Root R UGD-RXN c (Root_MNXR152121_c)
   Root_CPD-12575 + 2 Root_NAD + Root_WATER -> 2 Root_NADH + 3 Root_PROTON + Root_UDP-GLUCURONATE  (cytosol)
   Genes: Root_GN7V-43260 or Root_GN7V-43574 or Root_GN7V-44081 or Root_GN7V-44993 or Root_GN7V-48422 or Root_GN7V-51057 or Root_GN7V-56065 or Root_GN7V-56393 or Root_GN7V-58857 or Root_GN7V-61925

621. Root R UDP-GLUCURONATE-4-EPIMERASE-RXN c (Root_MNXR105084_c)
   Root_UDP-GLUCURONATE -> Root_UDP-D-GALACTURONATE  (cytosol)
   Genes: Root_GN7V-44136 or Root_GN7V-44440 or Root_GN7V-46986 or Root_GN7V-48449 or Root_GN7V-50963 or Root_GN7V-54147 or Root_GN7V-54528 or Root_GN7V-55151 or Root_GN7V-57175 or Root_GN7V-59747 or Root_GN7V-62832

622. TRN_WATER
   Root_WATER -> Nodule_MNXM2  (cytosol)

623. Root R ADENPRIBOSYLTRAN-RXN c (Root_MNXR95482_c)
   Root_ADENINE + Root_PRPP -> Root_AMP + Root_PPI  (cytosol)
   Genes: Root_GN7V-58410 or Root_GN7V-58369 or Root_GN7V-57701 or Root_GN7V-63208 or Root_GN7V-44091 or Root_GN7V-61966 or Root_GN7V-46845 or Root_GN7V-60599 or Root_GN7V-59032 or Root_GN7V-59403 or Root_GN7V-41294 or Root_GN7V-65785 or Root_GN7V-65867 or Root_GN7V-67018

624. Root R UDPREDUCT-RXN c (Root_MNXR146334_c)
   Root_Red-Thioredoxin + Root_UDP -> Root_DUDP + Root_Ox-Thioredoxin + Root_WATER  (cytosol)

625. Root R DUDPKIN-RXN c (Root_MNXR101938_c)
   Root_ATP + Root_DUDP -> Root_ADP + Root_DUTP  (cytosol)
   Genes: Root_GN7V-45814 or Root_GN7V-63860

626. TRS_ALLANTOATE
   0.25 Leave_ATP + Root_ALLANTOATE + 0.25 Root_ATP -> 0.25 Leave_ADP + Leave_ALLANTOATE + 0.25 Leave_PROTON + 0.25 Leave_Pi + 0.25 Root_ADP + 0.25 Root_PROTON + 0.25 Root_Pi  (cytosol)

627. Leave R ALLANTOICASE-RXN c (Leave_MNXR95767_c)
   Leave_ALLANTOATE + Leave_WATER -> Leave_CPD-1091 + Leave_UREA  (cytosol)

628. TSR_ALLANTOATE
   Leave_ALLANTOATE + 0.25 Leave_ATP + 0.25 Root_ATP -> 0.25 Leave_ADP + 0.25 Leave_PROTON + 0.25 Leave_Pi + 0.25 Root_ADP + Root_ALLANTOATE + 0.25 Root_PROTON + 0.25 Root_Pi  (cytosol)

629. Root R R147-RXN c (Root_MNXR95227_c)
   Root_CPD-85 + Root_OXYGEN-MOLECULE -> Root_CPD-479 + Root_FORMATE + Root_PROTON  (cytosol)
   Genes: Root_GN7V-58414 or Root_GN7V-62057 or Root_GN7V-43457 or Root_GN7V-46096 or Root_GN7V-53498

630. Root R RXN-15650 c (Root_MNXR119519_c)
   Root_2-KETO-GLUTARAMATE + Root_MET <-> Root_CPD-479 + Root_GLN  (cytosol)
   Genes: Root_GN7V-50389 or Root_GN7V-56211 or Root_GN7V-43823 or Root_GN7V-42211 or Root_GN7V-47986

631. TRS_GLN
   0.25 Leave_ATP + 0.25 Root_ATP + Root_GLN -> 0.25 Leave_ADP + Leave_GLN + 0.25 Leave_PROTON + 0.25 Leave_Pi + 0.25 Root_ADP + 0.25 Root_PROTON + 0.25 Root_Pi  (cytosol)

632. Leave R GLUTAMINE--TRNA-LIGASE-RXN c (Leave_MNXR115929_c)
   Leave_ATP + Leave_GLN-tRNAs + Leave_GLN -> Leave_AMP + Leave_Charged-GLN-tRNAs + Leave_PPI  (cytosol)
   Genes: Leave_GN7V-42398 or Leave_GN7V-49021 or Leave_GN7V-50353 or Leave_GN7V-58108

633. Leave R RXN-15650 c (Leave_MNXR119519_c)
   Leave_2-KETO-GLUTARAMATE + Leave_MET <-> Leave_CPD-479 + Leave_GLN  (cytosol)
   Genes: Leave_GN7V-50389 or Leave_GN7V-56211 or Leave_GN7V-43823 or Leave_GN7V-42211 or Leave_GN7V-47986

634. TSR_GLN
   0.25 Leave_ATP + Leave_GLN + 0.25 Root_ATP -> 0.25 Leave_ADP + 0.25 Leave_PROTON + 0.25 Leave_Pi + 0.25 Root_ADP + Root_GLN + 0.25 Root_PROTON + 0.25 Root_Pi  (cytosol)

635. Root R GLUTAMINE--TRNA-LIGASE-RXN c (Root_MNXR115929_c)
   Root_ATP + Root_GLN-tRNAs + Root_GLN -> Root_AMP + Root_Charged-GLN-tRNAs + Root_PPI  (cytosol)
   Genes: Root_GN7V-42398 or Root_GN7V-49021 or Root_GN7V-50353 or Root_GN7V-58108

636. TRN_GLN
   0.25 Nodule_ATP + 0.25 Root_ATP + Root_GLN -> 0.25 Nodule_ADP + 0.25 Nodule_MNXM1 + Nodule_MNXM37 + 0.25 Nodule_MNXM9 + 0.25 Root_ADP + 0.25 Root_PROTON + 0.25 Root_Pi  (cytosol)

637. Root R RIB5PISOM-RXN c (Root_MNXR146354_c)
   Root_RIBOSE-5P <-> Root_RIBULOSE-5P  (cytosol)
   Genes: Root_GN7V-65029 or Root_GN7V-65221 or Root_GN7V-65586 or Root_GN7V-44832 or Root_GN7V-49691 or Root_GN7V-49897 or Root_GN7V-51962 or Root_GN7V-57111

638. Root R RIBULP3EPIM-RXN c (Root_MNXR104083_c)
   Root_RIBULOSE-5P <-> Root_XYLULOSE-5-PHOSPHATE  (cytosol)
   Genes: Root_GN7V-41309 or Root_GN7V-41776 or Root_GN7V-44965 or Root_GN7V-61836

639. Nodule R NAD-KIN-RXN c (Nodule_MNXR101882_c)
   Nodule_ATP + Nodule_NAD -> Nodule_ADP + Nodule_MNXM1 + Nodule_NADP  (cytosol)
   Genes: Nodule_GN7V-61303

640. Nodule R Pi tx (Nodule_Pi_tx)
   0.25 Nodule_ATP -> 0.25 Nodule_ADP + 0.25 Nodule_MNXM1 + 1.25 Nodule_MNXM9  (cytosol)

641. Nodule R SO4 tx (Nodule_SO4_tx)
   0.25 Nodule_ATP -> 0.25 Nodule_ADP + 0.25 Nodule_MNXM1 + Nodule_MNXM58 + 0.25 Nodule_MNXM9  (cytosol)

642. TRN_L-ASPARTATE
   0.25 Nodule_ATP + 0.25 Root_ATP + Root_L-ASPARTATE -> 0.25 Nodule_ADP + 0.25 Nodule_MNXM1 + Nodule_MNXM42 + 0.25 Nodule_MNXM9 + 0.25 Root_ADP + 0.25 Root_PROTON + 0.25 Root_Pi  (cytosol)

643. TRN_SULFATE
   0.25 Nodule_ATP + 0.25 Root_ATP + Root_SULFATE -> 0.25 Nodule_ADP + 0.25 Nodule_MNXM1 + Nodule_MNXM58 + 0.25 Nodule_MNXM9 + 0.25 Root_ADP + 0.25 Root_PROTON + 0.25 Root_Pi  (cytosol)

644. TRN_SER
   0.25 Nodule_ATP + 0.25 Root_ATP + Root_SER -> 0.25 Nodule_ADP + 0.25 Nodule_MNXM1 + Nodule_MNXM53 + 0.25 Nodule_MNXM9 + 0.25 Root_ADP + 0.25 Root_PROTON + 0.25 Root_Pi  (cytosol)

645. Nodule R 4.3.1.17-RXN c (Nodule_MNXR146412_c)
   Nodule_MNXM53 -> Nodule_MNXM15 + Nodule_MNXM23  (cytosol)
   Genes: Nodule_GN7V-64301

646. Nodule R 5.1.1.18-RXN c (Nodule_MNXR104348_c)
   Nodule_MNXM53 -> Nodule_D-SERINE  (cytosol)
   Genes: Nodule_GN7V-64301

647. Nodule R DSERDEAM-RXN c (Nodule_MNXR104338_c)
   Nodule_D-SERINE -> Nodule_MNXM15 + Nodule_MNXM23  (cytosol)
   Genes: Nodule_GN7V-64301

648. TRN_GLY
   0.25 Nodule_ATP + 0.25 Root_ATP + Root_GLY -> 0.25 Nodule_ADP + 0.25 Nodule_MNXM1 + 0.25 Nodule_MNXM9 + 0.25 Root_ADP + 0.25 Root_PROTON + 0.25 Root_Pi  (cytosol)

649. TRN_VAL
   0.25 Nodule_ATP + 0.25 Root_ATP + Root_VAL -> 0.25 Nodule_ADP + Nodule_MNXM199 + 0.25 Nodule_MNXM1 + 0.25 Nodule_MNXM9 + 0.25 Root_ADP + 0.25 Root_PROTON + 0.25 Root_Pi  (cytosol)

650. TRN_ILE
   0.25 Nodule_ATP + 0.25 Root_ATP + Root_ILE -> 0.25 Nodule_ADP + 0.25 Nodule_MNXM1 + Nodule_MNXM231 + 0.25 Nodule_MNXM9 + 0.25 Root_ADP + 0.25 Root_PROTON + 0.25 Root_Pi  (cytosol)

651. TRN_LEU
   0.25 Nodule_ATP + 0.25 Root_ATP + Root_LEU -> 0.25 Nodule_ADP + Nodule_MNXM140 + 0.25 Nodule_MNXM1 + 0.25 Nodule_MNXM9 + 0.25 Root_ADP + 0.25 Root_PROTON + 0.25 Root_Pi  (cytosol)

652. TRN_LYS
   0.25 Nodule_ATP + 0.25 Root_ATP + Root_LYS -> 0.25 Nodule_ADP + 0.25 Nodule_MNXM1 + Nodule_MNXM78 + 0.25 Nodule_MNXM9 + 0.25 Root_ADP + 0.25 Root_PROTON + 0.25 Root_Pi  (cytosol)

653. TRN_ARG
   0.25 Nodule_ATP + Root_ARG + 0.25 Root_ATP -> 0.25 Nodule_ADP + 0.25 Nodule_MNXM1 + Nodule_MNXM70 + 0.25 Nodule_MNXM9 + 0.25 Root_ADP + 0.25 Root_PROTON + 0.25 Root_Pi  (cytosol)

654. TRN_HIS
   0.25 Nodule_ATP + 0.25 Root_ATP + Root_HIS -> 0.25 Nodule_ADP + 0.25 Nodule_MNXM1 + 0.25 Nodule_MNXM9 + 0.25 Root_ADP + 0.25 Root_PROTON + 0.25 Root_Pi  (cytosol)

655. Nodule R MNXM1026 xt (Nodule_MNXM1026_xt)
   0.25 Nodule_ATP -> 0.25 Nodule_ADP + Nodule_MNXM1026 + 0.25 Nodule_MNXM1 + 0.25 Nodule_MNXM9  (cytosol)

656. Nodule R MNXM111 xt (Nodule_MNXM111_xt)
   0.25 Nodule_ATP -> 0.25 Nodule_ADP + Nodule_MNXM111 + 0.25 Nodule_MNXM1 + 0.25 Nodule_MNXM9  (cytosol)

657. Nodule R F16ALDOLASE-RXN c (Nodule_MNXR153520_c)
   Nodule_FRUCTOSE-16-DIPHOSPHATE <-> Nodule_DIHYDROXY-ACETONE-PHOSPHATE + Nodule_GAP  (cytosol)
   Genes: Nodule_GN7V-56214 or Nodule_GN7V-52776

658. Nodule R TRIOSEPISOMERIZATION-RXN c (Nodule_MNXR146574_c)
   Nodule_GAP <-> Nodule_DIHYDROXY-ACETONE-PHOSPHATE  (cytosol)
   Genes: Nodule_GN7V-41195

659. Nodule R PEPCARBOX-RXN c (Nodule_MNXR116110_c)
   Nodule_MNXM60 + Nodule_MNXM73 -> Nodule_MNXM9 + Nodule OXALACETIC ACID  (cytosol)
   Genes: Nodule_GN7V-61034

660. Root R MALEYLACETOACETATE-ISOMERASE-RXN c (Root_MNXR101325_c)
   Root_4-MALEYL-ACETOACETATE -> Root_4-FUMARYL-ACETOACETATE  (cytosol)

661. TRS_L-ASPARTATE
   0.25 Leave_ATP + 0.25 Root_ATP + Root_L-ASPARTATE -> 0.25 Leave_ADP + Leave_L-ASPARTATE + 0.25 Leave_PROTON + 0.25 Leave_Pi + 0.25 Root_ADP + 0.25 Root_PROTON + 0.25 Root_Pi  (cytosol)

662. Leave R ARGSUCCINSYN-RXN c (Leave_MNXR138060_c)
   Leave_ATP + Leave_L-ASPARTATE + Leave_L-CITRULLINE -> Leave_AMP + Leave_L-ARGININO-SUCCINATE + Leave_PPI + Leave_PROTON  (cytosol)
   Genes: Leave_GN7V-50604 or Leave_GN7V-61864 or Leave_GN7V-42838 or Leave_GN7V-62794 or Leave_GN7V-42230 or Leave_GN7V-65644

663. Leave R ARGSUCCINLYA-RXN c (Leave_MNXR138059_c)
   Leave_L-ARGININO-SUCCINATE -> Leave_ARG + Leave_FUM  (cytosol)
   Genes: Leave_GN7V-52935 or Leave_GN7V-62180

664. TSR_ARG
   Leave_ARG + 0.25 Leave_ATP + 0.25 Root_ATP -> 0.25 Leave_ADP + 0.25 Leave_PROTON + 0.25 Leave_Pi + 0.25 Root_ADP + Root_ARG + 0.25 Root_PROTON + 0.25 Root_Pi  (cytosol)

665. TSR_L-ASPARTATE
   0.25 Leave_ATP + Leave_L-ASPARTATE + 0.25 Root_ATP -> 0.25 Leave_ADP + 0.25 Leave_PROTON + 0.25 Leave_Pi + 0.25 Root_ADP + Root_L-ASPARTATE + 0.25 Root_PROTON + 0.25 Root_Pi  (cytosol)

666. TRS_SULFATE
   0.25 Leave_ATP + 0.25 Root_ATP + Root_SULFATE -> 0.25 Leave_ADP + 0.25 Leave_PROTON + 0.25 Leave_Pi + Leave_SULFATE + 0.25 Root_ADP + 0.25 Root_PROTON + 0.25 Root_Pi  (cytosol)

667. TRS_MG+2
   0.25 Leave_ATP + 0.25 Root_ATP + Root_MG+2 -> 0.25 Leave_ADP + Leave_MG+2 + 0.25 Leave_PROTON + 0.25 Leave_Pi + 0.25 Root_ADP + 0.25 Root_PROTON + 0.25 Root_Pi  (cytosol)

668. TSR_SER
   0.25 Leave_ATP + Leave_SER + 0.25 Root_ATP -> 0.25 Leave_ADP + 0.25 Leave_PROTON + 0.25 Leave_Pi + 0.25 Root_ADP + 0.25 Root_PROTON + 0.25 Root_Pi + Root_SER  (cytosol)

669. Root R RXN-15125 c (Root_MNXR104344_c)
   Root_SER -> Root_2-AMINOACRYLATE + Root_PROTON + Root_WATER  (cytosol)
   Genes: Root_GN7V-64301 or Root_GN7V-57026

670. Root R RXN-15124 c (Root_MNXR114400_c)
   Root_2-AMINOACRYLATE -> Root_CPD-16015  (cytosol)

671. Root R SERINE-O-ACETTRAN-RXN c (Root_MNXR104275_c)
   Root_ACETYL-COA + Root_SER -> Root_ACETYLSERINE + Root_CO-A  (cytosol)
   Genes: Root_GN7V-44308 or Root_GN7V-44907 or Root_GN7V-51161 or Root_GN7V-52357 or Root_GN7V-53129 or Root_GN7V-54891 or Root_GN7V-55149 or Root_GN7V-57443 or Root_GN7V-62125 or Root_GN7V-63283 or Root_GN7V-63617 or Root_GN7V-63880

672. Root R ACSERLY-RXN c (Root_MNXR97007_c)
   Root_ACETYLSERINE + Root_HS -> Root_ACET + Root_CYS + Root_PROTON  (cytosol)
   Genes: Root_GN7V-50667 or Root_GN7V-42479 or Root_GN7V-51730 or Root_GN7V-63511 or Root_GN7V-57535 or Root_GN7V-44668 or Root_GN7V-56155 or Root_GN7V-49692 or Root_GN7V-42488 or Root_GN7V-63010 or Root_GN7V-52588 or Root_GN7V-63498 or Root_GN7V-47216 or Root_GN7V-42587 or Root_GN7V-47574 or Root_GN7V-54571 or Root_GN7V-56201 or Root_GN7V-48837 or Root_GN7V-58988

673. TSR_GLY
   0.25 Leave_ATP + Leave_GLY + 0.25 Root_ATP -> 0.25 Leave_ADP + 0.25 Leave_PROTON + 0.25 Leave_Pi + 0.25 Root_ADP + Root_GLY + 0.25 Root_PROTON + 0.25 Root_Pi  (cytosol)

674. TSR_THR
   0.25 Leave_ATP + Leave_THR + 0.25 Root_ATP -> 0.25 Leave_ADP + 0.25 Leave_PROTON + 0.25 Leave_Pi + 0.25 Root_ADP + 0.25 Root_PROTON + 0.25 Root_Pi + Root_THR  (cytosol)

675. TSR_VAL
   0.25 Leave_ATP + Leave_VAL + 0.25 Root_ATP -> 0.25 Leave_ADP + 0.25 Leave_PROTON + 0.25 Leave_Pi + 0.25 Root_ADP + 0.25 Root_PROTON + 0.25 Root_Pi + Root_VAL  (cytosol)

676. TSR_ILE
   0.25 Leave_ATP + Leave_ILE + 0.25 Root_ATP -> 0.25 Leave_ADP + 0.25 Leave_PROTON + 0.25 Leave_Pi + 0.25 Root_ADP + Root_ILE + 0.25 Root_PROTON + 0.25 Root_Pi  (cytosol)

677. TSR_LEU
   0.25 Leave_ATP + Leave_LEU + 0.25 Root_ATP -> 0.25 Leave_ADP + 0.25 Leave_PROTON + 0.25 Leave_Pi + 0.25 Root_ADP + Root_LEU + 0.25 Root_PROTON + 0.25 Root_Pi  (cytosol)

678. TSR_LYS
   0.25 Leave_ATP + Leave_LYS + 0.25 Root_ATP -> 0.25 Leave_ADP + 0.25 Leave_PROTON + 0.25 Leave_Pi + 0.25 Root_ADP + Root_LYS + 0.25 Root_PROTON + 0.25 Root_Pi  (cytosol)

679. TSR_HIS
   0.25 Leave_ATP + Leave_HIS + 0.25 Root_ATP -> 0.25 Leave_ADP + 0.25 Leave_PROTON + 0.25 Leave_Pi + 0.25 Root_ADP + Root_HIS + 0.25 Root_PROTON + 0.25 Root_Pi  (cytosol)

680. Root R MANNKIN-RXN c (Root_MNXR152968_c)
   Root_ATP + Root_D-mannopyranose -> Root_ADP + Root_MANNOSE-6P + Root_PROTON  (cytosol)
   Genes: Root_GN7V-43253 or Root_GN7V-57088 or Root_GN7V-49822 or Root_GN7V-41644